One subsystem of iCHO1766 (KontoravdiLab/Bilevel-strain-design), a genome-scale metabolic model of an organism or community that the file does not name: 9 reactions and 116 genes.

reaction | equation | compartment | EC | gene rule | PMID
NADH dehydrogenase, mitochondrial | 5 H+ [mitochondrion] + NADH(2-) [mitochondrion] + ubiquinone-10 [mitochondrion] → NAD(1-) [mitochondrion] + Ubiquinol-10 [mitochondrion] + 4 H+ [mitochondrial intermembrane space] | several | - | (100689328) and (100754444) and (100775032 or 100764988) and (100766611) and (100760870) and (100750797) and (100755602) and (100770579 or 100770644) and (100773563) and (100767451) and (100772543) and (100757306) and (100762893) and (100754039) and (100774095) and (100757431) and (100762129) and (100757916) and (100765445) and (100754222) and (100752642) and (100759795) and (100754681) and (100689361) and (100757245) and (100757242) and (100761076) and (100754223) and (100768067) and (100761333) and (100773999) and (100770445) and (100751523) and (100766693) and (100755890) and (100766880) and (100766442) and (100765100) and (3979183) and (3979184) and (3979190) and (3979179) and (3979178) and (3979180) and (3979181) | -
inorganic diphosphatase | H2O + Diphosphate(3-) → H+ + 2 phosphate | cytosol | 3.6.1.1 | (100769185) or (100771604) | -
inorganic diphosphatase | H2O + Diphosphate(3-) → H+ + 2 phosphate | mitochondrion | 3.6.1.1 | 100756805 | -
ATP synthase (four protons for one ATP) | ADP(3-) [mitochondrion] + phosphate [mitochondrion] + 4 H+ [mitochondrial intermembrane space] → 3 H+ [mitochondrion] + H2O [mitochondrion] + ATP(4-) [mitochondrion] | several | 3.6.3.14 | (100770431) and (100763024) and (100760824 or 100766108 or 103162776) and (3979188) and (100774535) and (100772366 or 100771114 or 100752739 or 100754380) and (100771541) and (100766302) and (103160361) and (100757815 or 100769978) and (100756936) and (3979187) | -
Complex II reaction for respiratory chain | FADH2 + ubiquinone-10 → FAD + Ubiquinol-10 | mitochondrion | - | - | -
glycerophosphate shuttle for trasnfer of reducing equivalents | FAD + Glycerol 3-phosphate → FADH2 + Dihydroxyacetone phosphate | mitochondrion | - | - | -
cytochrome c oxidase, mitochondrial Complex IV | 8 H+ [mitochondrion] + O2 [mitochondrion] + 4 Ferrocytochrome C [mitochondrion] → 2 H2O [mitochondrion] + 4 Ferricytochrome c [mitochondrion] + 4 H+ [mitochondrial intermembrane space] | several | 1.9.3.1 | 3979185 and 3979186 and 3979189 and 100770670 and 100757022 and 100765757 and 100768321 and 100764001 and 100757101 and (100766809 or 100768457) and 103163474 and 103161269 and (100756540 or 100767351) and (100764866 or 100772782) and 103158861 and (100756118 or 100759281) and 100755207 and 100767292 and 100764018 and 100762701 and 100761465 and 100759549 and 100766959 and 100761903 and 100756398 and 100763079 and 100772471 and 100751499 and 100758725 and 100758878 and 100768660 and 100769017 and 100767657 | -
ubiquinol-10 cytochrome c reductase, Complex III | 2 H+ [mitochondrion] + 2 Ferricytochrome c [mitochondrion] + Ubiquinol-10 [mitochondrion] → 2 Ferrocytochrome C [mitochondrion] + 4 H+ [mitochondrial intermembrane space] + ubiquinone-10 [mitochondrion] | several | - | 100750822 and 100759002 and 100762374 and 100763175 and 100766032 and 100766805 and 100768142 and (100771461 or 100765588) and 100774773 and 3979182 | -
cytochrome c oxidase, mitochondrial Complex IV | 7.92 H+ [mitochondrion] + O2 [mitochondrion] + 4 Ferrocytochrome C [mitochondrion] → 1.96 H2O [mitochondrion] + 4 Ferricytochrome c [mitochondrion] + 0.02 superoxide [mitochondrion] + 4 H+ [mitochondrial intermembrane space] | several | - | 3979185 and 3979186 and 3979189 and 100770670 and 100757022 and 100765757 and 100768321 and 100764001 and 100757101 and (100766809 or 100768457) and 103163474 and 103161269 and (100756540 or 100767351) and (100764866 or 100772782) and 103158861 and (100756118 or 100759281) and 100755207 and 100767292 and 100764018 and 100762701 and 100761465 and 100759549 and 100766959 and 100761903 and 100756398 and 100763079 and 100772471 and 100751499 and 100758725 and 100758878 and 100768660 and 100769017 and 100767657 | -

Genes: 3979185, 3979186, 3979189, 100770670, 100757022, 100765757, 100768321, 100764001, 100757101, 100766809, 100768457, 103163474, 103161269, 100756540, 100767351, 100764866, 100772782, 103158861, 100756118, 100759281, 100755207, 100767292, 100764018, 100762701, 100761465, 100759549, 100766959, 100761903, 100756398, 100763079, 100772471, 100751499, 100758725, 100758878, 100768660, 100769017, 100767657, 100750822, 100759002, 100762374, 100763175, 100766032, 100766805, 100768142, 100771461, 100765588, 100774773, 3979182, 100689328, 100754444, 100775032, 100764988, 100766611, 100760870, 100750797, 100755602, 100770579, 100770644, 100773563, 100767451, 100772543, 100757306, 100762893, 100754039, 100774095, 100757431, 100762129, 100757916, 100765445, 100754222, 100752642, 100759795, 100754681, 100689361, 100757245, 100757242, 100761076, 100754223, 100768067, 100761333, 100773999, 100770445, 100751523, 100766693, 100755890, 100766880, 100766442, 100765100, 3979183, 3979184, 3979190, 3979179, 3979178, 3979180, 3979181, 100769185, 100771604, 100756805, 100770431, 100763024, 100760824, 100766108, 103162776, 3979188, 100774535, 100772366, 100771114, 100752739, 100754380, 100771541, 100766302, 103160361, 100757815, 100769978, 100756936, 3979187

Subsystem: OXIDATIVE PHOSPHORYLATION